One subsystem of Lahtvee2016 - Automatically generated model for S. cerevisiae - tmp36_1 (BioModels MODEL1511100025), a genome-scale metabolic model of Saccharomyces cerevisiae: 15 reactions.

1. Fumarate hydratase, mitochondrial, EC 4.2.1.2
   fumarate + H2O <-> malate  (cytosol)

2. Malate dehydrogenase, cytoplasmic, EC 1.1.1.37
   NAD(+) + malate <-> NADH + oxaloacetate  (cytosol)

3. Inorganic pyrophosphatase, EC 3.6.1.1
   diphosphate + H2O -> 2 phosphate  (cytosol)

4. ATP synthase complex, mitochondrial
   ADP [mitochondria] + phosphate [mitochondria] + 3.3 H(+) [cytosol] -> ATP [mitochondria] + 3.3 H(+) [mitochondria] + H2O [mitochondria]

5. External NADH-ubiquinone oxidoreductase 1, mitochondrial, EC 1.6.5.3
   NADH [cytosol] + ubiquinone-9 [mitochondria] -> NAD(+) [cytosol] + ubiquinol-9 [mitochondria]

6. NADH-ubiquinone oxidoreductase, mitochondrial, EC 1.6.5.3
   NADH + ubiquinone-9 -> NAD(+) + ubiquinol-9  (mitochondria)

7. Malate dehydrogenase, mitochondrial, EC 1.1.1.37
   NAD(+) + malate <-> NADH + oxaloacetate  (mitochondria)

8. Succinate dehydrogenase [ubiquinone] cytochrome b subunit, mitochondrial, EC 1.3.5.1
   FADH2 + ubiquinone-9 <-> FAD + ubiquinol-9  (mitochondria)

9. Formate dehydrogenase, EC 1.2.2.1
   ubiquinone-9 [mitochondria] + formate [cytosol] -> CO2 [cytosol] + 2 H(+) [extracellular] + ubiquinol-9 [mitochondria]

10. Cytochrome c oxidase subunit 1, EC 1.9.3.1
   O2 [mitochondria] + 4 H(+) [mitochondria] + 4 ferrocytochrome c [mitochondria] -> 4 H(+) [cytosol] + 2 H2O [mitochondria] + 4 ferricytochrome c [mitochondria]

11. NADPH--cytochrome P450 reductase, EC 1.6.2.4
   NADPH [cytosol] + 2 ferricytochrome c [mitochondria] -> NADP(+) [cytosol] + 2 ferrocytochrome c [mitochondria]

12. Cytochrome b-c1 complex subunit Rieske, mitochondrial, EC 1.10.2.2
   2 H(+) [mitochondria] + 2 ferricytochrome c [mitochondria] + ubiquinol-9 [mitochondria] -> ubiquinone-9 [mitochondria] + 2 H(+) [cytosol] + 2 ferrocytochrome c [mitochondria]

13. Fumarate hydratase, mitochondrial, EC 4.2.1.2
   fumarate + H2O <-> malate  (mitochondria)

14. Fumarate reductase
   FADH2 + fumarate -> FAD + succinate  (mitochondria)

15. Succinate dehydrogenase [ubiquinone] cytochrome b subunit, mitochondrial, EC 1.3.5.1
   FAD + succinate <-> FADH2 + fumarate  (mitochondria)

Subsystem: Oxidative phosphorylation